Beta-alanine metabolism in Staphylococcus aureus M0529
Subsystem of AGORA2 Staphylococcus aureus M0529, a genome-scale metabolic model of Staphylococcus aureus M0529, version 2.01. It holds 4 reactions and 3 genes.

reaction | equation | compartment | EC | gene rule | PMID
ABUTD: Aminobutyraldehyde Dehydrogenase | 4-Aminobutanal + H2O + NAD+ => 4-Aminobutanoate + 2 H+ + NADH | cytosol | 1.2.1.-, 1.2.1.19, 1.2.1.3 | U5E_RS17485 or U5E_RS04785 | -
ABUTR: 4-Aminobutyraldehyde:nad[c]+ oxidoreductase | 4-Aminobutanal + H2O + NADP+ <=> 4-Aminobutanoate + 2 H+ + NADPH | cytosol | 1.2.1.3 | U5E_RS04785 or U5E_RS17485 | -
ASP1DC: Aspartate 1-Decarboxylase | L-aspartate + H+ => beta-alanine + CO2 | cytosol | 4.1.1.11, 4.1.1.15 | 1158462.3.600.peg | -
BAMPPALDOX: Beta-Aminopropion Aldehyde:NAD+ Oxidoreductase | beta-Aminopropion aldehyde + H2O + NAD+ => beta-alanine + 2 H+ + NADH | cytosol | - | U5E_RS17485 or U5E_RS04785 | -